Tyrosine metabolism in Streptococcus pyogenes MGAS1882
Subsystem of 1010840.4 (emmamglass/PATHGENN), a genome-scale metabolic model of Streptococcus pyogenes MGAS1882. It holds 5 reactions and 3 genes.
The model file names no subsystems; reactions are grouped by the subsystem or pathway that their identifiers have in BiGG, VMH, KEGG or MetaCyc, so a group may be only a fragment of its pathway.
The model names genes by KEGG entries, such as stg:MGAS15252_0060. These are probably homologs, not this organism's own genes.

1. 3,4-Dihydroxyphenylglycolaldehyde Reductase (rxn38318_c), EC 1.1.1.1
   3,4-Dihydroxymandelaldehyde + NADH + H+ <-> 3,4-Dihydroxyphenylethyleneglycol + NAD  (cytosol)
   Genes: stg:MGAS15252_0060 or std:SPPN_10495 or stg:MGAS15252_0061

2. Homogentisate:oxygen 1,2-oxidoreductase (decyclizing) (rxn01825_c), EC 1.13.11.5
   Homogentisate + O2 -> 4-Maleylacetoacetate + H+  (cytosol)

3. 4-Maleylacetoacetate cis-trans-isomerase (rxn02276_c), EC 5.2.1.2
   4-Maleylacetoacetate <-> Fumarylacetoacetate  (cytosol)

4. 4-Fumarylacetoacetate Fumarylhydrolase (rxn00993_c), EC 3.7.1.2
   Fumarylacetoacetate + H2O -> H+ + Fumarate + Acetoacetate  (cytosol)

5. 4-Hydroxyphenylpyruvate:oxygen oxidoreductase (decarboxylating) (rxn00033_c), EC 1.2.3.13
   2 p-hydroxyphenylpyruvate + O2 -> 2 4-Hydroxyphenylacetate + 2 CO2  (cytosol)

Genes: stg:MGAS15252_0060, std:SPPN_10495, stg:MGAS15252_0061